One subsystem of Path2Models BMID000000140374, a genome-scale metabolic model of Pantoea ananatis (strain LMG 20103): 15 reactions and 16 genes.
The model assigns no subsystems; reactions are grouped by the KEGG pathway of their KEGG reaction, so a group may be only a fragment of its pathway. Arrows are two-way because the pipeline did not curate directions.

- acetate + L-cysteine zwitterion <-> O-acetyl-L-serine zwitterion + hydrogen sulfide in the intracellular. O3-acetyl-L-serine:hydrogen-sulfide 2-amino-2-carboxyethyltransferase (EC 2.5.1.47, 2.5.1.49, 2.5.1.65, 4.2.99.8), encoded by PANA_1004 or PANA_2762 or PANA_2768.
- CoA + O-acetyl-L-serine zwitterion <-> acetyl-CoA(4-) + L-serine in the intracellular. acetyl-CoA:L-serine O-acetyltransferase (EC 2.3.1.30), encoded by PANA_3877.
- O-succinyl-L-homoserinate(1-) + hydrogen sulfide <-> homocysteine zwitterion + succinate(2-) in the intracellular. O4-succinyl-L-homoserine:hydrogen sulfide S-(3-amino-3-carboxypropyl)transferase (EC 2.5.1.-, 2.5.1.48, 4.2.99.9), encoded by PANA_3849.
- CO(2) + ammonioacetaldehyde + succinate(2-) + HSO(3)(-) <-> 2-oxoglutarate + taurine + dioxygen in the intracellular. Taurine, 2-oxoglutarate:O2 oxidoreductase (sulfite-forming) (EC 1.14.11.17), encoded by PANA_3643.
- 2 H(+) + H2O + aldehyde + flavin mononucleotide + HSO(3)(-) <-> FMNH2 + dioxygen + an alkanesulfonate in the intracellular. alkanesulfonate, reduced-FMN:oxygen oxidoreductase (EC 1.14.14.5), encoded by MetaCyc_GJNK_1424_MONOMER.
- 3 H2O + 3 NADP(+) + hydrogen sulfide <-> 3 H(+) + 3 NADPH + HSO(3)(-) in the intracellular. hydrogen-sulfide:NADP+ oxidoreductase (EC 1.8.1.2, 1.8.2.2), encoded by PANA_0417 or PANA_3065 or PANA_3066.
- H(+) + thioredoxin disulfide + adenosine 3',5'-bisphosphate + HSO(3)(-) <-> thioredoxin + 3'-phosphoadenosine-5'-phosphosulfate in the intracellular. adenosine 3',5'-bisphosphate,sulfite:oxidized-thioredoxin oxidoreductase (3'-phosphoadenosine-5'-phosphosulfate -forming) (EC 1.8.4.8), encoded by PANA_3064.
- H(+) + 3'-phosphoadenosine-5'-phosphosulfate + ADP <-> adenosine 5'-phosphosulfate + ATP in the intracellular. ATP:adenylylsulfate 3'-phosphotransferase (EC 2.7.1.25), encoded by PANA_3051 or PANA_3516.
- H(+) + ATP + sulfate <-> diphosphate(3-) + adenosine 5'-phosphosulfate in the intracellular. ATP:sulfate adenylyltransferase (EC 2.7.7.4), encoded by PANA_3052 or PANA_3053.
- H2O + 3'-phosphoadenosine-5'-phosphosulfate <-> adenosine 5'-phosphosulfate + phosphate in the intracellular. 3'-Phospho-5'-adenylyl sulfate 3'-phosphohydrolase (EC 3.1.3.7), encoded by PANA_3516 or PANA_3051.
- H(+) + sulfate + ADP <-> adenosine 5'-phosphosulfate + phosphate in the intracellular. ADP:sulfate adenylyltransferase (EC 2.7.7.5), encoded by PANA_3052 or PANA_3053.
- H2O + adenosine 5'-phosphosulfate <-> 2 H(+) + AMP + sulfate in the intracellular. Adenylylsulfate sulfohydrolase (EC 3.6.2.1), encoded by PANA_3052 or PANA_3053.
- 8 H(+) + 3 reduced ferredoxin + HSO(3)(-) <-> 3 oxidized ferredoxin + 3 H2O + hydrogen sulfide in the intracellular. Hydrogen-sulfide:ferredoxin oxidoreductase (EC 1.8.7.1), encoded by PANA_0417 or PANA_3065 or PANA_3066.
- 3 H2O + hydrogen sulfide + an oxidized electron acceptor <-> 6 H(+) + AH2 + HSO(3)(-) in the intracellular. hydrogen-sulfide:acceptor oxidoreductase (EC 1.8.99.1), encoded by PANA_0417 or PANA_3065 or PANA_3066.
- CoA + O-succinyl-L-homoserinate(1-) <-> L-homoserine zwitterion + succinyl-CoA(5-) in the intracellular. Succinyl-CoA:L-homoserine O-succinyltransferase (EC 2.3.1.46), encoded by PANA_0232.

Genes: PANA_3052, PANA_3053, PANA_3051, PANA_3516, PANA_3849, PANA_1004, PANA_2762, PANA_2768, PANA_3877, PANA_0232, PANA_3643, PANA_3064, PANA_0417, PANA_3065, PANA_3066, MetaCyc_GJNK_1424_MONOMER

Subsystem: Sulfur metabolism